One subsystem of Path2Models BMID000000140762, a genome-scale metabolic model of Chlorobium phaeobacteroides (strain DSM 266): 17 reactions and 22 genes.
The model assigns no subsystems; reactions are grouped by the KEGG pathway of their KEGG reaction, so a group may be only a fragment of its pathway. Arrows are two-way because the pipeline did not curate directions.

1. ATP:L-aspartate 4-phosphotransferase, EC 2.7.2.4
   ATP + L-aspartate(1-) <=> 4-phosphonato-L-aspartic acid(2-) + ADP  (intracellular)
   Genes: Cpha266_2542 or Cpha266_2583 or MetaCyc_GHX4_2631_MONOMER
   KEGG R00480

2. L-Aspartate-4-semialdehyde:NADP+ oxidoreductase (phosphorylating), EC 1.2.1.11
   H(+) + 4-phosphonato-L-aspartic acid(2-) + NADPH <=> L-aspartate 4-semialdehyde + NADP(+) + phosphate  (intracellular)
   Genes: Cpha266_2287 or MetaCyc_GHX4_2328_MONOMER
   KEGG R02291

3. L-Homoserine:NAD+ oxidoreductase, EC 1.1.1.3
   H(+) + NADH(2-) + L-aspartate 4-semialdehyde <=> L-homoserine zwitterion + NAD(+)  (intracellular)
   Genes: Cpha266_2542
   KEGG R01773

4. L-homoserine:NADP+ oxidoreductase, EC 1.1.1.3
   H(+) + L-aspartate 4-semialdehyde + NADPH <=> L-homoserine zwitterion + NADP(+)  (intracellular)
   Genes: Cpha266_2542 or MetaCyc_GHX4_2590_MONOMER
   KEGG R01775

5. 2,3,4,5-Tetrahydrodipicolinate:NADP+ oxidoreductase, EC 1.3.1.26
   H(+) + NADPH + (S)-2,3-dihydrodipicolinate <=> (S)-2,3,4,5-tetrahydrodipicolinate(2-) + NADP(+)  (intracellular)
   Genes: Cpha266_2095
   KEGG R04199

6. 2,3,4,5-Tetrahydrodipicolinate:NAD+ oxidoreductase, EC 1.3.1.26
   H(+) + NADH(2-) + (S)-2,3-dihydrodipicolinate <=> (S)-2,3,4,5-tetrahydrodipicolinate(2-) + NAD(+)  (intracellular)
   Genes: Cpha266_2095
   KEGG R04198

7. Succinyl-CoA:2,3,4,5-tetrahydropyridine-2,6-dicarboxylate N-succinyltransferase, EC 2.3.1.117
   H2O + (S)-2,3,4,5-tetrahydrodipicolinate(2-) + succinyl-CoA(5-) <=> CoA + L-2-succinylamino-6-oxoheptanedioate(3-)  (intracellular)
   Genes: Cpha266_0041
   KEGG R04365

8. N-Succinyl-L-2,6-diaminoheptanedioate:2-oxoglutarate amino-transferase, EC 2.6.1.17
   L-2-succinylamino-6-oxoheptanedioate(3-) + L-glutamate <=> N-(3-carboxylatopropionyl)-LL-2,6-diaminopimelate(2-) + 2-oxoglutarate  (intracellular)
   Genes: MetaCyc_GHX4_620_MONOMER
   KEGG R04475

9. acetyl-CoA:2-oxoglutarate C-acetyltransferase (thioester-hydrolysing, carboxymethyl forming), EC 2.3.3.14, 4.1.3.21
   H2O + 2-oxoglutarate + acetyl-CoA(4-) <=> H(+) + (2R)-homocitrate + CoA  (intracellular)
   Genes: Cpha266_1918 or MetaCyc_GHX4_1955_MONOMER
   KEGG R00271

10. 2-Hydroxybutane-1,2,4-tricarboxylate hydro-lyase, EC 4.2.1.114, 4.2.1.36, 4.2.1.79
   H2O + but-1-ene-1,2,4-tricarboxylate <=> (2R)-homocitrate  (intracellular)
   Genes: Cpha266_0106
   KEGG R03444

11. N-Succinyl-LL-2,6-diaminoheptanedioate amidohydrolase, EC 3.5.1.18
   succinate(2-) + (2S,6S)-2,6-diaminopimelic acid dizwitterion <=> N-(3-carboxylatopropionyl)-LL-2,6-diaminopimelate(2-) + H2O  (intracellular)
   KEGG R02734

12. R04336, EC 3.5.99.-
   H(+) + H2O + (S)-2,3,4,5-tetrahydrodipicolinate(2-) <=> (S)-2-amino-6-oxopimelate  (intracellular)
   KEGG R04336

13. L-aspartate-4-semialdehyde hydro-lyase [adding pyruvate and cyclizing; (2S,4S)-4-hydroxy-2,3,4,5-tetrahydrodipicolinate-forming], EC 4.3.3.-, 4.3.3.7
   pyruvate + L-aspartate 4-semialdehyde <=> H(+) + H2O + (4S)-4-hydroxy-2,3,4,5-tetrahydro-(2S)-dipicolinate  (intracellular)
   Genes: Cpha266_0575 or MetaCyc_GHX4_586_MONOMER
   KEGG R10147

14. UDP-N-acetylmuramoyl-L-alanyl-D-glutamyl-meso-2,6-diaminoheptanedioate:D-alanyl-D-alanine ligase(ADP-forming), EC 6.3.2.10, 6.3.2.15
   H(+) + UDP-N-acetylmuramoyl-L-alanyl-D-glutamyl-6-carboxy-L-lysyl-D-alanyl-D-alanine + ADP + phosphate <=> UDP-N-acetylmuramoyl-L-alanyl-D-gamma-glutamyl-meso-2,6-diaminoheptanedioate(4-) + ATP + D-alanyl-D-alanine  (intracellular)
   Genes: Cpha266_2725 or MetaCyc_GHX4_2781_MONOMER
   KEGG R04617

15. UDP-N-acetylmuramoyl-L-alanyl-D-glutamate:(L)-meso-2,6-diaminoheptanedioate gamma-ligase (ADP-forming), EC 6.3.2.13
   H(+) + UDP-N-acetylmuramoyl-L-alanyl-D-gamma-glutamyl-meso-2,6-diaminoheptanedioate(4-) + ADP + phosphate <=> ATP + meso-2,6-diaminopimelic acid dizwitterion + UDP-N-acetylmuramoyl-L-alanyl-D-glutamate(4-)  (intracellular)
   Genes: Cpha266_2726 or MetaCyc_GHX4_2782_MONOMER
   KEGG R02788

16. LL-2,6-Diaminoheptanedioate 2-epimerase, EC 5.1.1.7
   (2S,6S)-2,6-diaminopimelic acid dizwitterion <=> meso-2,6-diaminopimelic acid dizwitterion  (intracellular)
   Genes: Cpha266_0218 or MetaCyc_GHX4_220_MONOMER
   KEGG R02735

17. meso-2,6-diaminoheptanedioate carboxy-lyase (L-lysine-forming), EC 4.1.1.20
   H(+) + meso-2,6-diaminopimelic acid dizwitterion <=> CO(2) + L-lysinium(1+)  (intracellular)
   Genes: Cpha266_1724 or MetaCyc_GHX4_1759_MONOMER
   KEGG R00451

Subsystem: Lysine biosynthesis